Sulfur cycle - Amphibacillus xylanus
KEGG pathway axl01320
Organism: Amphibacillus xylanus (Prokaryotes > Bacteria > Bacilli > Amphibacillus)
Projected from a reference pathway through KEGG orthologs, so not all of it need apply to this organism.
Class: Pathway map

Reactions:
  Hydrogen sulfide => L-Cysteine. O-Acetyl-L-serine + Hydrogen sulfide <=> L-Cysteine + Acetate (R00897, EC 2.5.1.47). Catalysed by cysteine synthase: cysK (AXY_00860).

Modules complete in this genome:
  Cysteine biosynthesis, serine => cysteine (M00021)
